Organism: Rattus norvegicus
Category: Metabolic

Reactions
1. NADH + Dihydroxyacetone phosphate + Hydrogen Ion => NAD + Glycerol 3-phosphate; enzyme: Glycerol-3-phosphate dehydrogenase [NAD(+)], cytoplasmic (Gpd1l)
2. Stearoyl-CoA + Glycerol 3-phosphate => Coenzyme A + LPA(18:0/0:0); enzyme: Glycerol-3-phosphate acyltransferase 2, mitochondrial (Gpat2)
3. Transport: LPA(18:0/0:0) [Mitochondrial Outer Membrane] => LPA(18:0/0:0) [Endoplasmic Reticulum Membrane]
4. LPA(18:0/0:0) + Oleoyl-CoA => Coenzyme A + PA(18:0/18:1(9Z)); enzyme: 1-acylglycerol-3-phosphate O-acyltransferase 1
5. Water + PA(18:0/18:1(9Z)) => DG(18:0/18:1(9Z)/0:0) + Phosphate; enzyme: Lipin 2
6. Eicosanoyl-CoA + DG(18:0/18:1(9Z)/0:0) => Coenzyme A + TG(18:0/18:1(9Z)/20:0)[iso6]; enzyme: Diacylglycerol O-acyltransferase (Dgat1)

Linked pathways
Glycolysis via Dihydroxyacetone phosphate

Proteins
Glycerol-3-phosphate dehydrogenase [NAD(+)] (Gpd1l, D3ZAP9); Glycerol-3-phosphate acyltransferase 2, mitochondrial (Gpat2, D3ZI76); 1-acylglycerol-3-phosphate O-acyltransferase 1; Lipin 2; Diacylglycerol O-acyltransferase 1 (Dgat1, Q9ERM3)

Metabolites
Coenzyme A; DG(18:0/18:1(9Z)/0:0); Dihydroxyacetone phosphate; Eicosanoyl-CoA; Glycerol 3-phosphate; Hydrogen Ion; LPA(18:0/0:0); NAD; NADH; Oleoyl-CoA; PA(18:0/18:1(9Z)); Phosphate; Stearoyl-CoA; TG(18:0/18:1(9Z)/20:0)[iso6]; Water

Summary
A triglyceride (TG, triacylglycerol, TAG, or triacylglyceride) is an ester derived from glycerol and three fatty acids. Triglycerides are the main constituents of body fat in humans and other animals, as well as vegetable fat. They are also present in the blood to enable the bidirectional transference of adipose fat and blood glucose from the liver, and are a major component of human skin oils (Wikipedia). De novo biosynthesis of triglycerides is also known as the phosphatidic acid pathway, and it is mainly associated with the liver and adipose tissue. All membrane-localized enzymes are coloured dark green in the image. First, dihydroxyacetone phosphate (or glycerone phosphate) from glycolysis is used by the cytosolic enzyme glycerol-3-phosphate dehydrogenase [NAD(+)] to synthesize sn-glycerol 3-phosphate. Second, the mitochondrial outer membrane enzyme glycerol-3-phosphate acyltransferase esterifies an acyl-group to the sn-1 position of sn-glycerol 3-phosphate to form 1-acyl-sn-glycerol 3-phosphate (lysophosphatidic acid or LPA). The next three steps are localized to the endoplasmic reticulum membrane. The enzyme 1-acyl-sn-glycerol-3-phosphate acyltransferase converts LPA into phosphatidic acid (1,2-diacyl-sn-glycerol 3-phosphate) by esterifying an acyl-group to the sn-2 position of the glycerol backbone. Next, magnesium-dependent phosphatidate phosphatase catalyzes the conversion of phosphatidic acid into diacylglycerol. Last, the enzyme diacylglycerol O-acyltransferase synthesizes triacylglycerol from diacylglycerol and a fatty acyl-CoA.

Pathway: De Novo Triacylglycerol Biosynthesis TG(18:0/18:1(9Z)/20:0) (SMP0089867, PW090887)